A KEGG organism pathway
Organism: Niallia sp. Kr1 (Prokaryotes > Bacteria > Bacilli > Niallia)
Projected from a reference pathway through KEGG orthologs, so not all of it need apply to this organism.
Only part of this genome's gene assignments is listed here.

[Reaction sequence 1 (genes listed for only part of it)]
Step 1: Glycine + Lipoylprotein => [Protein]-S8-aminomethyldihydrolipoyllysine + CO2. Reaction R03425.
Step 2: [Protein]-S8-aminomethyldihydrolipoyllysine + Tetrahydrofolate <=> Dihydrolipoylprotein + 5,10-Methylenetetrahydrofolate + Ammonia (R04125, EC 2.1.2.10). Catalysed by glycine cleavage system T protein (aminomethyltransferase): gcvT (Q5760_13265), gcvT (Q5760_18455).
Step 3: Dihydrolipoylprotein => Lipoylprotein. Dihydrolipoylprotein + NAD+ <=> Lipoylprotein + NADH + H+ (R03815, EC 1.8.1.4). Catalysed by dihydrolipoyl dehydrogenase: lpdA (Q5760_16875), lpdA (Q5760_18135).
Step 4: From the substrate of step 2: Glycine + Tetrahydrofolate => Ammonia + 5,10-Methylenetetrahydrofolate. Glycine + Tetrahydrofolate + NAD+ <=> 5,10-Methylenetetrahydrofolate + Ammonia + CO2 + NADH + H+ (R01221, EC 1.4.1.27). Catalysed by dihydrolipoyl dehydrogenase: lpdA; glycine cleavage system T protein (aminomethyltransferase): gcvT.

[Further reactions]
O-Phospho-L-homoserine => L-Threonine. O-Phospho-L-homoserine + H2O <=> L-Threonine + Orthophosphate (R01466, EC 4.2.3.1). Catalysed by threonine synthase: thrC (Q5760_05105).
Glycine <=> L-Serine. 5,10-Methylenetetrahydrofolate + Glycine + H2O <=> Tetrahydrofolate + L-Serine (R00945, EC 2.1.2.1). Catalysed by glycine hydroxymethyltransferase: glyA (Q5760_24430).
L-Serine => Pyruvate. L-Serine <=> Pyruvate + Ammonia (R00220, EC 4.3.1.19). Catalysed by threonine dehydratase: ilvA (Q5760_14865).
L-Threonine => 2-Oxobutanoate. L-Threonine <=> 2-Oxobutanoate + Ammonia (R00996, EC 4.3.1.19). Catalysed by threonine dehydratase: ilvA.
2-Phospho-D-glycerate <=> 3-Phospho-D-glycerate (R01518, EC 5.4.2.12). Catalysed by 2,3-bisphosphoglycerate-independent phosphoglycerate mutase: gpmI (Q5760_04470).

The pathway described above: Glycine, serine and threonine metabolism - Niallia sp. Kr1
KEGG pathway niak00260
Class: Metabolism > Amino acid metabolism
